BiGGr 562_48222: Lipopolysaccharide Biosynthesis / Recycling
Organism: Escherichia coli (genome 562.48222)
22 reactions and 23 genes.
The model file names no subsystems; reactions are grouped by the subsystem or pathway that their identifiers have in BiGG, VMH, KEGG or MetaCyc, so a group may be only a fragment of its pathway.

1. Tetraacyldisaccharide 4'kinase (TDSK), EC 2.7.1.130
   ATP(4-) + 2,3,2',3'-tetrakis(3-hydroxytetradecanoyl)-alpha-D-glucosaminyl-1,6-beta-D-glucosamine 1-phosphate(2-) → ADP(3-) + hydron + lipid IVA(4-)  (cytosol)
   Genes: KNGDIPHN_02953

2. D-glycero-D-manno-hepose 1-phosphate adenyltransferase (GMHEPAT), EC 2.7.7.70
   ATP(4-) + D-glycero-beta-D-manno-heptose 1-phosphate(2-) + hydron → ADP-D-glycero-beta-D-manno-heptose(2-) + diphosphate(3-)  (cytosol)
   Genes: KNGDIPHN_00658

3. ADP-D-glycero-D-manno-heptose epimerase (AGMHE), EC 5.1.3.20
   ADP-D-glycero-beta-D-manno-heptose(2-) → ADP-L-glycero-beta-D-manno-heptose(2-)  (cytosol)
   Genes: KNGDIPHN_00093

4. heptosyltransferase I (LPS core synthesis) (HEPT1), EC 2.4
   ADP-L-glycero-beta-D-manno-heptose(2-) + (Kdo)2-lipid A(6-) (E. coli) → ADP(3-) + hydron + heptosyl-(KDO)2-lipid A(6-)  (cytosol)
   Genes: KNGDIPHN_00091

5. 3-deoxy-D-manno-octulosonic acid transferase (MOAT), EC 2.4.99.12
   CMP-3-deoxy-beta-D-manno-octulosonate(2-) + lipid IVA(4-) → cytidine 5'-monophosphate(2-) + hydron + (KDO)-lipid IVA(5-)  (cytosol)
   Genes: KNGDIPHN_00079

6. 3-deoxy-D-manno-octulosonic acid transferase (MOAT2), EC 2.4.99.13
   CMP-3-deoxy-beta-D-manno-octulosonate(2-) + (KDO)-lipid IVA(5-) → cytidine 5'-monophosphate(2-) + hydron + (KDO)2-lipid IVA(6-)  (cytosol)
   Genes: KNGDIPHN_00079

7. sedoheptulose 7-phosphate isomerase (S7PI), EC 5.3.1.28
   sedoheptulose 7-phosphate(2-) → D-glycero-D-manno-heptose 7-phosphate(2-)  (cytosol)
   Genes: KNGDIPHN_03761

8. D-glycero-D-manno-heptose 7-phosphate kinase (GMHEPK)
   ATP(4-) + D-glycero-D-manno-heptose 7-phosphate(2-) → ADP(3-) + D-glycero-beta-D-manno-heptose 1,7-bisphosphate(4-) + hydron  (cytosol)
   Genes: KNGDIPHN_00658

9. D-glycero-D-manno-heptose 1,7-bisphosphate phosphatase (GMHEPPA)
   D-glycero-beta-D-manno-heptose 1,7-bisphosphate(4-) + water → D-glycero-beta-D-manno-heptose 1-phosphate(2-) + hydrogenphosphate  (cytosol)
   Genes: KNGDIPHN_03781

10. 3-deoxy -D-manno-octulosonic -acid 8-phosphate synthase (KDOPS), EC 2.5.1.55
   aldehydo-D-arabinose 5-phosphate(2-) + water + phosphonatoenolpyruvate → 3-deoxy-alpha-D-manno-2-octulosonate-8-phosphate(3-) + hydrogenphosphate  (cytosol)
   Genes: KNGDIPHN_02602

11. 3-deoxy-manno-octulosonate-8-phosphatase (KDOPP), EC 3.1.3.45
   water + 3-deoxy-alpha-D-manno-2-octulosonate-8-phosphate(3-) → 3-deoxy-alpha-D-manno-oct-2-ulosonate + hydrogenphosphate  (cytosol)
   Genes: KNGDIPHN_00519

12. 3-deoxy-manno-octulosonate cytidylyltransferase (KDOCT2), EC 2.7.7.38
   CTP(4-) + 3-deoxy-alpha-D-manno-oct-2-ulosonate → CMP-3-deoxy-beta-D-manno-octulosonate(2-) + diphosphate(3-)  (cytosol)
   Genes: KNGDIPHN_00780

13. UDP-3-O-acetylglucosamine deacetylase (UHGADA), EC 3.5.1.108
   water + UDP-3-O-[(3R)-3-hydroxytetradecanoyl]-N-acetylglucosamine(2-) → acetate + UDP-3-O-[(3R)-3-hydroxytetradecanoyl]-alpha-D-glucosamine(1-)  (cytosol)
   Genes: KNGDIPHN_03893

14. lipid A transport via ABC system (periplasm) (LIPAabcpp)
   ATP(4-) [cytosol] + water [cytosol] + (Kdo)2-lipid A(6-) (E. coli) [cytosol] → ADP(3-) [cytosol] + hydron [cytosol] + (Kdo)2-lipid A(6-) (E. coli) [periplasm] + hydrogenphosphate [cytosol]
   Genes: KNGDIPHN_02954

15. lipid A transport via ABC system (periplasm to extracellular) (LIPAabctex)
   ATP(4-) [cytosol] + water [cytosol] + (Kdo)2-lipid A(6-) (E. coli) [periplasm] → ADP(3-) [cytosol] + hydron [cytosol] + (Kdo)2-lipid A(6-) (E. coli) [extracellular space] + hydrogenphosphate [cytosol]
   Genes: KNGDIPHN_04188 and KNGDIPHN_04189 and KNGDIPHN_00518 and KNGDIPHN_00516 and KNGDIPHN_00517 and KNGDIPHN_03936 and KNGDIPHN_03366

16. enterobacterial common antigen transferase (flippase, cytoplasm to periplasm) (ECAtpp)
   alpha-D-FucNAc4-(1->4)-beta-D-ManNAcA-(1->4)-D-GlcNAc-undecaprenyl diphosphate(3-) [cytosol] → alpha-D-FucNAc4-(1->4)-beta-D-ManNAcA-(1->4)-D-GlcNAc-undecaprenyl diphosphate(3-) [periplasm]
   Genes: KNGDIPHN_04726

17. UDP-glucuronate C-4'' decarboxylase (UDPGDC), EC 1.1.1.305
   NAD(1-) + UDP-alpha-D-glucuronate(3-) → carbon dioxide + NADH(2-) + UDP-beta-L-threo-pentopyranos-4-ulose(2-)  (cytosol)
   Genes: KNGDIPHN_01519

18. UDP-4''-ketopentose:UDP-4-amino-4-deoxy-L-arabinose aminotransferase (UDPKAAT), EC 2.6.1.87
   L-glutamate(1-) + UDP-beta-L-threo-pentopyranos-4-ulose(2-) ⇌ 2-oxoglutarate(2-) + UDP-4-amino-4-deoxy-beta-L-arabinopyranose(1-)  (cytosol)
   Genes: KNGDIPHN_01521

19. UDP-L-Ara4N formyltransferase (ULA4NFT), EC 2.1.2.13
   (6R)-10-formyltetrahydrofolate(2-) + UDP-4-amino-4-deoxy-beta-L-arabinopyranose(1-) → hydron + (6S)-5,6,7,8-tetrahydrofolate(2-) + UDP-4-deoxy-4-formamido-beta-L-arabinopyranose(2-)  (cytosol)
   Genes: KNGDIPHN_01519

20. undecaprenyl phosphate transport (cytoplasm to periplasm) (UDCPPtppi)
   ditrans,polycis-undecaprenyl phosphate(2-) [periplasm] → ditrans,polycis-undecaprenyl phosphate(2-) [cytosol]

21. KDO(2)-lipid IV A transport via ABC system (periplasm to extracellular) (K2L4Aabctex)
   ATP(4-) [cytosol] + water [cytosol] + (KDO)2-lipid IVA(6-) [periplasm] → ADP(3-) [cytosol] + hydron [cytosol] + (KDO)2-lipid IVA(6-) [extracellular space] + hydrogenphosphate [cytosol]
   Genes: KNGDIPHN_04188 and KNGDIPHN_04189 and KNGDIPHN_00518 and KNGDIPHN_00516 and KNGDIPHN_00517 and KNGDIPHN_03936 and KNGDIPHN_03366

22. 3-hydroxybenzoyl-CoA thioesterase (3HBZCT)
   3-hydroxybenzoyl-CoA(4-) + water → 3-hydroxybenzoic acid + coenzyme A(4-)  (cytosol)
   Genes: KNGDIPHN_03409

Genes: KNGDIPHN_00079, KNGDIPHN_02953, KNGDIPHN_00780, KNGDIPHN_03781, KNGDIPHN_03761, KNGDIPHN_00093, KNGDIPHN_00658, KNGDIPHN_02602, KNGDIPHN_00519, KNGDIPHN_03893, KNGDIPHN_02954, KNGDIPHN_04726, KNGDIPHN_01519, KNGDIPHN_01521, KNGDIPHN_00091, KNGDIPHN_04188, KNGDIPHN_04189, KNGDIPHN_00518, KNGDIPHN_00516, KNGDIPHN_00517, KNGDIPHN_03936, KNGDIPHN_03366, KNGDIPHN_03409